One subsystem of SRR9206303.asm1 (Gibbons-Lab/2021_microbiome_course_data), a genome-scale metabolic model of an organism or community that the file does not name: 6 reactions and 4 genes.
The model file names no subsystems; reactions are grouped by the subsystem or pathway that their identifiers have in BiGG, VMH, KEGG or MetaCyc, so a group may be only a fragment of its pathway.

1. Aldehyde dehydrogenase  pentanal  NAD, EC 1.2.1.19, 1.2.1.24, 1.2.1.3
   H2O + NAD+ + Pentanal → 2 H+ + NADH + Pentanoate  (cytosol)
   MetaNetX MNXR95757

2. FORAMD, EC 3.5.1.49
   Formamide + H2O → Formate + Ammonium  (cytosol)
   Rhea 21948, 21949; KEGG R00524; MetaNetX MNXR99615

3. Inositol catabolic reactions  lumped
   2-Inosose + ATP → ADP + Dihydroxyacetone phosphate + 2 H+ + Malonate semialdehyde  (cytosol)
   Genes: k141_78_138
   MetaNetX MNXR100843

4. Alpha N arabinofuranosidase
   Alpha L Arabinan + 3 H2O → 3 L-Arabinose  (extracellular space)
   Genes: k141_43_21
   MetaNetX MNXR100955

5. B phosphoglucomutase, EC 5.4.2.6
   Beta D glucose 6 phosphate ⇌ Beta D Glucose 1 phosphate  (cytosol)
   Genes: k141_13_20
   Rhea 20113, 20114; KEGG R02728; MetaNetX MNXR102549

6. Succinate dehydrogenase
   FADH2 [cytosol] + 2 H+ [extracellular space] + Menaquinone 7 [cytosol] → FAD [cytosol] + 2 H+ [cytosol] + Menaquinol 7 [cytosol]
   Genes: k141_35_105
   MetaNetX MNXR104631

Subsystem: Carbohydrates and related molecules